A KEGG organism pathway
Organism: Thermaerobacter sp. PB12/4term (Prokaryotes > Bacteria > Clostridia > Thermaerobacter)
Genes are placed on KEGG's reference pathway by orthology. The organism may not use every step.

[Reaction sequence 1]
Step 1: UDP-glucose => UDP-glucuronate. UDP-glucose + H2O + 2 NAD+ <=> UDP-glucuronate + 2 NADH + 2 H+ (R00286, EC 1.1.1.22). Catalysed by UDPglucose 6-dehydrogenase: DYI95_003565.
Step 2: UDP-glucuronate <=> UDP-D-galacturonate (R01385, EC 5.1.3.6). Catalysed by UDP-glucuronate 4-epimerase: DYI95_002245.

The pathway described above: Ascorbate and aldarate metabolism - Thermaerobacter sp. PB12/4term
KEGG pathway thep00053
Class: Metabolism > Carbohydrate metabolism

[Modules complete in this genome]
* UDP-GlcA/GalA biosynthesis, UDP-Glc => UDP-GlcA => UDP-GalA (M00999)
